Drug metabolism - other enzymes in Leptospira interrogans
Subsystem of 173.210 (emmamglass/PATHGENN), a genome-scale metabolic model of Leptospira interrogans. It holds 9 reactions and 9 genes.
The model file names no subsystems; reactions are grouped by the subsystem or pathway that their identifiers have in BiGG, VMH, KEGG or MetaCyc, so a group may be only a fragment of its pathway.
Gene identifiers with a prefix, such as lil:LA_4295, appear to be sequence matches in KEGG and can belong to other species.

1. 6-Methylthiopurine 5'-Monophosphate Ribonucleotide:Diphosphate Phospho-D-Ribosyltransferase (rxn11766_c), EC 2.4.2.8
   PRPP + 6-Methylmercaptopurine <-> 6-Methylthioinosine-5'-monophosphate + PPi + H+  (cytosol)
   Genes: lil:LA_4295 or paeu:BN889_05176

2. 6-Thioinosine 5'-Monophosphate:Diphosphate Phospho-D-Ribosyltransferase (rxn11765_c), EC 2.4.2.8
   Mercaptopurine + PRPP <-> 6-Thioinosine 5'-monophosphate + PPi + H+  (cytosol)
   Genes: lil:LA_4295 or paeu:BN889_05176

3. 6-thioinosine 5'-monophosphate:NAD+ oxidoreductase (rxn11768_c), EC 1.1.1.205
   H2O + NAD + 6-Thioinosine 5'-monophosphate <-> 6-Thioxanthine 5'-monophosphate + NADH + H+  (cytosol)
   Genes: ftu:FTT_1317c or lil:LA_1986

4. 6-Thioxanthine 5'-Monophosphate:L-Glutamine Amido-Ligase (Amp-Forming) (rxn11772_c), EC 6.3.5.2
   6-Thioxanthine 5'-monophosphate + H2O + ATP + L-Glutamine <-> 6-Thioguanosine monophosphate + PPi + AMP + L-Glutamate + 3 H+  (cytosol)
   Genes: axo:NH44784_059261 or lil:LA_2087

5. 6-Thioguanosine Monophosphate:Diphosphate Phospho-D-Ribosyltransferase (rxn11773_c), EC 2.4.2.8
   Thioguanine + PRPP <-> PPi + H+ + 6-Thioguanosine monophosphate  (cytosol)
   Genes: lil:LA_4295 or paeu:BN889_05176

6. ATP:5-fluorouridine 5'-phosphotransferase (rxn11760_c), EC 2.7.1.48
   5-Fluorouridine + ATP <-> 5-Fluorouridine monophosphate + ADP + H+  (cytosol)
   Genes: tpx:Turpa_2698

7. 5'-deoxy-5-fluorocytidine aminohydrolase (rxn11749_c), EC 3.5.4.5
   5'-Deoxy-5-fluorocytidine + H2O + H+ <-> Doxifluridine + NH3  (cytosol)
   Genes: dau:Daud_2046

8. 5'-deoxy-5-fluorouridine:phosphate deoxy-alpha-D-ribosyltransferase (rxn11750_c), EC 2.4.2.4
   5-FU + 5-Deoxyribose-1-phosphate -> Phosphate + Doxifluridine  (cytosol)
   Genes: lkm:EFP84_09010

9. 5-fluorodeoxyuridine:phosphate deoxy-alpha-D-ribosyltransferase (rxn11758_c), EC 2.4.2.4
   deoxyribose-1-phosphate + 5-FU -> Floxuridine + Phosphate  (cytosol)
   Genes: lkm:EFP84_09010